One subsystem of iCHO3K_cho_generic_unblocked (LewisLabUCSD/iCHO3K), a genome-scale metabolic model of an organism or community that the file does not name: 44 reactions and 31 genes.
The model file names no subsystems; reactions are grouped by the subsystem or pathway that their identifiers have in BiGG, VMH, KEGG or MetaCyc, so a group may be only a fragment of its pathway.

reaction | equation | compartment | EC | gene rule | PMID
beta-Carotene dioxygenase | beta-carotene + o2 -> 2 all-trans-retinal | cytosol | 1.13.11.63, 1.14.99.36 | - | -
retinal dehydrogenase | h2o + nicotinamide adenine dinucleotide + all-trans-retinal <-> 2 proton + nicotinamide adenine dinucleotide - reduced + retinoate | cytosol | 1.2.1.36 | 100761706 | -
retinal dehydrogenase (NADPH) | h2o + nicotinamide adenine dinucleotide phosphate + all-trans-retinal <-> 2 proton + nicotinamide adenine dinucleotide phosphate - reduced + retinoate | cytosol | - | 100761706 | -
HMR_6700 | proton + nicotinamide adenine dinucleotide phosphate - reduced + o2 + retinoate -> 4 hydroxy retinoic acid + h2o + nicotinamide adenine dinucleotide phosphate | cytosol | 1.14.14.1 | 100755549 | -
13-cis-retinoic acid isomerase | retinoate <-> 13-cis-retinoate | cytosol | - | 100766772 or 100689311 | -
retinal dehydrogenase | h2o + nicotinamide adenine dinucleotide + cis-13-retinal <-> 13-cis-retinoate + 2 proton + nicotinamide adenine dinucleotide - reduced | cytosol | - | - | -
retinal dehydrogenase (NADPH) | h2o + nicotinamide adenine dinucleotide phosphate + cis-13-retinal <-> 13-cis-retinoate + 2 proton + nicotinamide adenine dinucleotide phosphate - reduced | cytosol | - | - | -
Glucuronosyltransferase | 13-cis-retinoate + udp-d-glucuronate -> 13-cis-Retinoyl-beta-glucuronide + udp c9h11n2o12p2 | cytosol | - | 100755423 | -
RE2658 | retinoate <-> 9-cis-retinoate | cytosol | - | - | -
retinal isomerase (11-cis) | all-trans-retinal <-> 11-cis-Retinal | cytosol | 5.2.1.3 | - | -
retinol dehydrogenase (11-cis,NADH) | nicotinamide adenine dinucleotide + 11-cis-retinol <-> proton + nicotinamide adenine dinucleotide - reduced + 11-cis-Retinal | cytosol | 1.1.1.315 | 100772460 | -
retinol dehydrogenase (11-cis,NADPH) | nicotinamide adenine dinucleotide phosphate + 11-cis-retinol <-> proton + nicotinamide adenine dinucleotide phosphate - reduced + 11-cis-Retinal | cytosol | 1.1.1.- | 100761577 or 100773906 or 100762147 or 100751871 or 100771741 or 100772460 | -
retinal isomerase (9-cis) | all-trans-retinal <-> cis-9-retinal | cytosol | - | - | -
retinol dehydrogenase (9-cis,NADH) | nicotinamide adenine dinucleotide + 9-cis-retinol <-> proton + nicotinamide adenine dinucleotide - reduced + cis-9-retinal | cytosol | 1.1.1.315 | 100772460 | -
retinol dehydrogenase (9-cis,NADPH) | nicotinamide adenine dinucleotide phosphate + 9-cis-retinol <-> proton + nicotinamide adenine dinucleotide phosphate - reduced + cis-9-retinal | cytosol | 1.1.1.- | 100761577 or 100773906 or 100762147 or 100751871 or 100771741 or 100772460 | -
retinol dehydrogenase (all-trans) | nicotinamide adenine dinucleotide + all-trans-retinol <-> proton + nicotinamide adenine dinucleotide - reduced + all-trans-retinal | cytosol | 1.1.1.1, 1.1.1.105 | 100761577 or 100773906 or 100762147 or 100751871 or 100771741 or 100772460 | -
retinol dehydrogenase (all-trans,NADPH) | nicotinamide adenine dinucleotide phosphate + all-trans-retinol <-> proton + nicotinamide adenine dinucleotide phosphate - reduced + all-trans-retinal | cytosol | 1.1.1.-, 1.1.1.300 | 100761577 or 100773906 or 100762147 or 100751871 or 100771741 or 100772460 | -
NADP-Retinol Dehydrogenase | nicotinamide adenine dinucleotide phosphate + all-trans-retinol -> proton + nicotinamide adenine dinucleotide phosphate - reduced + all-trans-retinal | endoplasmic reticulum | - | 100759877 or 100771741 or 100773401 or 100765162 or 100759583 or 100756186 | -
Retinal:NAD+ Oxidoreductase | h2o + nicotinamide adenine dinucleotide + all-trans-retinal -> 2 proton + nicotinamide adenine dinucleotide - reduced + retinoate | endoplasmic reticulum | - | 100772304 or 100761706 | -
RE2658 | retinoate <-> 9-cis-retinoate | endoplasmic reticulum | - | - | -
RE1901 | h2o + nicotinamide adenine dinucleotide + cis-9-retinal <-> 9-cis-retinoate + 2 proton + nicotinamide adenine dinucleotide - reduced | endoplasmic reticulum | - | - | -
RE2150 | 9-cis-retinoate + udp-d-glucuronate -> Retinoyl beta-glucuronide + udp c9h11n2o12p2 | endoplasmic reticulum | - | 100763430 or 100751325 or 100755423 | -
RE2659 | retinoate <-> 13-cis-retinoate | endoplasmic reticulum | - | - | -
RE1903 | h2o + nicotinamide adenine dinucleotide + cis-13-retinal <-> 13-cis-retinoate + 2 proton + nicotinamide adenine dinucleotide - reduced | endoplasmic reticulum | - | - | -
UDP-glucuronosyltransferase 1-10 precursor, microsomal (13-cis) | 13-cis-retinoate + udp-d-glucuronate -> 13-cis-Retinoyl-beta-glucuronide + udp c9h11n2o12p2 | endoplasmic reticulum | - | 100755423 | -
RE3050 | h2o + nicotinamide adenine dinucleotide + cis-13-retinal <-> 2 proton + nicotinamide adenine dinucleotide - reduced + retinoate | endoplasmic reticulum | - | - | -
UDP-glucuronosyltransferase 1-10 precursor, microsomal | retinoate + udp-d-glucuronate -> Retinoyl beta-glucuronide + udp c9h11n2o12p2 | endoplasmic reticulum | 2.4.1.17 | 100763538 | -
RE2651 | all-trans-retinal <-> cis-9-retinal | endoplasmic reticulum | - | - | -
RE2655 | all-trans-retinal <-> cis-13-retinal | endoplasmic reticulum | - | - | -
Alcohol Dehydrogenase | nicotinamide adenine dinucleotide + all-trans-retinol -> proton + nicotinamide adenine dinucleotide - reduced + all-trans-retinal | endoplasmic reticulum | - | 100762147 or 100772460 or 100764101 or 100760372 or 100767061 or 100759210 or 100767929 or 100767633 | -
retinyl ester hydrolase (9-cis), extracellular | fatty acid 9-cis-retinol + h2o -> r total 2 position + proton + 9-cis-retinol | extracellular space | - | - | -
retinyl ester hydrolase (11-cis), extracellular | fatty acid 11-cis-retinol + h2o -> r total 2 position + proton + 11-cis-retinol | extracellular space | - | - | -
retinyl ester hydrolase, extracellular | h2o + fatty acid retinol -> r total 2 position + proton + all-trans-retinol | extracellular space | - | - | -
Lecithin retinol acyltransferase | phosphatidylcholine + all-trans-retinol -> lysophosphatidylcholine + fatty acid retinol | cytosol | - | 100769559 | -
Retinyl Ester Hydrolase | h2o + fatty acid retinol -> r total 2 position + proton + all-trans-retinol | cytosol | - | 113838852 | -
retinol acyltransferase | rtotal2coa c + all-trans-retinol -> coenzyme a + fatty acid retinol | cytosol | - | 100768365 | -
retinol isomerase (11-cis) | all-trans-retinol <-> 11-cis-retinol | cytosol | 5.2.1.7 | - | -
Lecithin retinol acyltransferase (11-cis) | phosphatidylcholine + 11-cis-retinol -> fatty acid 11-cis-retinol + lysophosphatidylcholine | cytosol | - | 100769559 or 100768365 or 100755985 | -
retinyl ester hydrolase (11-cis) | fatty acid 11-cis-retinol + h2o -> r total 2 position + proton + 11-cis-retinol | cytosol | - | 100767488 | -
retinol isomerase (9-cis) | all-trans-retinol <-> 9-cis-retinol | cytosol | - | - | -
Lecithin retinol acyltransferase (9-cis) | phosphatidylcholine + 9-cis-retinol -> fatty acid 9-cis-retinol + lysophosphatidylcholine | cytosol | - | 100768365 or 100755985 | -
retinyl ester hydrolase (9-cis) | fatty acid 9-cis-retinol + h2o -> r total 2 position + proton + 9-cis-retinol | cytosol | - | 100767488 | -
retinol isomerase (13-cis) | all-trans-retinol <-> cis-13-retinol | cytosol | - | - | -
retinol dehydrogenase (13-cis,NADH) | nicotinamide adenine dinucleotide + cis-13-retinol <-> proton + nicotinamide adenine dinucleotide - reduced + cis-13-retinal | cytosol | - | 100772460 | -

Subsystem: VITAMIN A METABOLISM